Pathway: Nitrogen metabolism - Shigella flexneri 2003036
KEGG pathway sfn00910
Organism: Shigella flexneri 2003036 (Prokaryotes > Bacteria > Enterobacteria > Shigella)
Derived from the reference map by orthology, which does not show that the pathway is active here.
Class: Metabolism > Energy metabolism

The biological process of the nitrogen cycle is a complex interplay among different microorganisms catalyzing different reactions, where nitrogen is found in various oxidation states ranging from +5 in nitrate to -3 in ammonia. The core nitrogen cycle involves four reduction pathways and two oxidation pathways. Nitrogen fixation is the process of reducing atmospheric molecular nitrogen to ammonia, a biologically useful reduced form incorporated into amino acids and other vital compounds. The ability of fixing atmospheric nitrogen by the nitrogenase enzyme complex is present in restricted prokaryotes (diazotrophs). The other reduction pathways are assimilatory nitrate reduction and dissimilatory nitrate reduction both for conversion to ammonia, and denitrification. Denitrification is a respiration in which nitrate or nitrite is reduced as a terminal electron acceptor under low oxygen or anoxic conditions, producing gaseous nitrogen compounds (N2, NO and N2O) to the atmosphere. The two oxidation pathways are nitrification and anaerobic ammonium oxidation (anammox). Nitrification is the oxidation of ammonia (NH3) with oxygen into nitrite followed by the oxidation of nitrite into nitrate. The first step is performed by ammonia-oxidizing microorganisms (e.g., Nitrosomonas and Nitrosococcus) and the second step by nitrite-oxidizing microorganisms (e.g., Nitrobacter). Anammox is a biochemical process of oxidizing ammonium (NH4+) into dinitrogen gas (N2) using nitrite as an electron acceptor. It occurs in the anammoxosome, a membrane bound compartment inside the cytoplasm, of anammox bacteria (e.g., Planctomycetes).

Dissimilatory nitrate reduction, nitrate => ammonia (module M00530, complete in this genome):
1. Nitrate => Nitrite. Nitrite + Acceptor + H2O <=> Nitrate + Reduced acceptor (R00798, EC 1.7.99.-). Catalysed by nitrate reductase / nitrite oxidoreductase, alpha subunit: SFy_1773, SFy_2522; nitrate reductase / nitrite oxidoreductase, beta subunit: SFy_1774, SFy_2523; nitrate reductase gamma subunit: SFy_1776; nitrate reductase (cytochrome): SFy_3252; nitrate reductase (cytochrome), electron transfer subunit: SFy_3247. Alternatively: Nitrate + Hydroquinone <=> Nitrite + Quinone + H2O (R09497, EC 1.7.5.1). Catalysed by nitrate reductase / nitrite oxidoreductase, alpha subunit: SFy_1773, SFy_2522; nitrate reductase / nitrite oxidoreductase, beta subunit: SFy_1774, SFy_2523; nitrate reductase gamma subunit: SFy_1776. Alternatively: 2 Ferrocytochrome + Nitrate <=> 2 Ferricytochrome + Nitrite + H2O (R03071, EC 1.9.6.1). Catalysed by nitrate reductase (cytochrome): SFy_3252.
2. Nitrite => Ammonia. Ammonia + 3 NAD+ + 2 H2O <=> Nitrite + 3 NADH + 3 H+ (R00787, EC 1.7.1.15). Catalysed by nitrite reductase (NADH) large subunit: SFy_4809; nitrite reductase (NADH) small subunit: SFy_4810. Alternatively: Ammonia + 2 H2O + 6 Ferricytochrome c <=> Nitrite + 6 Ferrocytochrome c + 6 H+ (R05712, EC 1.7.2.2). Catalysed by nitrite reductase (cytochrome c-552): SFy_5934.

Further reactions:
  Carbamoyl phosphate => Carbamate. ATP + Carbamate <=> ADP + Carbamoyl phosphate (R01395, EC 2.7.2.2). Catalysed by carbamate kinase: SFy_0575.
  Ammonia => L-Glutamine. ATP + L-Glutamate + Ammonia <=> ADP + Orthophosphate + L-Glutamine (R00253, EC 6.3.1.2). Catalysed by glutamine synthetase: SFy_5627.
  L-Glutamate <=> Ammonia. L-Glutamate + NADP+ + H2O <=> 2-Oxoglutarate + Ammonia + NADPH + H+ (R00248, EC 1.4.1.13, 1.4.1.4). Catalysed by glutamate dehydrogenase (NADP+): SFy_2089; glutamate synthase (NADPH) large chain: SFy_4638; glutamate synthase (NADPH) small chain: SFy_4640.
  L-Glutamine => L-Glutamate. 2 L-Glutamate + NADP+ <=> L-Glutamine + 2-Oxoglutarate + NADPH + H+ (R00114, EC 1.4.1.13). Catalysed by glutamate synthase (NADPH) large chain: SFy_4638; glutamate synthase (NADPH) small chain: SFy_4640.
  CO2 => HCO3-. HCO3- + H+ <=> CO2 + H2O (R10092, EC 4.2.1.1). Catalysed by carbonic anhydrase: SFy_0161.
  Hydroxylamine => Ammonia. Ammonia + NAD+ + H2O <=> Hydroxylamine + NADH + H+ (R00143, EC 1.7.99.1). Catalysed by hydroxylamine reductase: SFy_1119.

Other genes on the map:
  SFy_1770: nitrate transport protein nark [K02575]
  SFy_2520: NarU [K02575]

Modules complete in this genome:
  Dissimilatory nitrate reduction, nitrate => ammonia (M00530)
